One subsystem of Model Exported from COBRA Toolbox (saranicolesousa/Project), a genome-scale metabolic model of Lactiplantibacillus plantarum WCFS1: 16 reactions and 33 genes.
The model file names no subsystems; reactions are grouped by the subsystem or pathway that their identifiers have in BiGG, VMH, KEGG or MetaCyc, so a group may be only a fragment of its pathway.

reaction | equation | compartment | EC | gene rule | PMID
phosphoglycerate mutase | D Glycerate 2 phosphate ⇌ 3 Phospho D glycerate | cytosol | 5.4.2.1, 5.4.2.11, 5.4.2.12 | COBRAProtein291 [lp_0205] or COBRAProtein294 [lp_0901] or COBRAProtein293 [lp_0900] or COBRAProtein299 [lp_3170] or COBRAProtein297 [lp_2785] or COBRAProtein296 [lp_2170] or COBRAProtein298 [lp_2868] or COBRAProtein292 [lp_0597] or COBRAProtein295 [lp_1785] | -
phosphoglycerate kinase | 3 Phospho D glycerate + ATP ⇌ 3 Phospho D glyceroyl phosphate + ADP | cytosol | 2.7.2.3 | COBRAProtein300 [lp_0790] | -
glyceraldehyde 3 phosphate dehydrogenase NAD | Glyceraldehyde 3 phosphate + NAD+ + Phosphate ⇌ 3 Phospho D glyceroyl phosphate + H + Nicotinamide adenine dinucleotide reduced | cytosol | 1.2.1.12, 1.2.1.59 | COBRAProtein574 [lp_0789] | -
enolase | D Glycerate 2 phosphate ⇌ H2O + Phosphoenolpyruvate | cytosol | 4.2.1.11 | COBRAProtein230 [lp_0792] or COBRAProtein231 [lp_1920] | -
pyruvate kinase | ADP + H + Phosphoenolpyruvate → ATP + Pyruvate | cytosol | 2.7.1.40 | COBRAProtein615 [lp_1897] | -
pyruvate dehydrogenase | CoA + NAD+ + Pyruvate → Acetyl CoA + CO2 + Nicotinamide adenine dinucleotide reduced | cytosol | 1.2.1.51, 1.2.4.1, 1.8.1.4, 2.3.1.12 | COBRAProtein71 [lp_2151] and COBRAProtein72 [lp_2152] and COBRAProtein73 [lp_2153] and COBRAProtein74 [lp_2154] | -
L lactate dehydrogenase | L Lactate + NAD+ ⇌ H + Nicotinamide adenine dinucleotide reduced + Pyruvate | cytosol | 1.1.1.27 | COBRAProtein329 [lp_0537] or COBRAProtein330 [lp_1101] | -
hexokinase D glucoseATP | ATP + D Glucose → ADP + D Glucose 6 phosphate + H | cytosol | 2.7.1.1, 2.7.1.2 | COBRAProtein357 [lp_1573] | -
glucose 6 phosphate isomerase | D Glucose 6 phosphate ⇌ D Fructose 6 phosphate | cytosol | 5.3.1.9 | COBRAProtein301 [lp_2502] | -
phosphofructokinase | ATP + D Fructose 6 phosphate → ADP + D Fructose 1 6 bisphosphate + H | cytosol | 2.7.1.11 | COBRAProtein232 [lp_1898] | -
fructose bisphosphate aldolase | D Fructose 1 6 bisphosphate ⇌ Dihydroxyacetone phosphate + Glyceraldehyde 3 phosphate | cytosol | 4.1.2.13 | COBRAProtein645 [lp_0330] | -
triose phosphate isomerase | Dihydroxyacetone phosphate ⇌ Glyceraldehyde 3 phosphate | cytosol | 5.3.1.1 | COBRAProtein205 [lp_0791] | -
fructose 6 phosphate aldolase | D Fructose 6 phosphate ⇌ Dihydroxyacetone + Glyceraldehyde 3 phosphate | cytosol | 4.1.2 | COBRAProtein308 [lp_2600] or COBRAProtein309 [lp_3617] | -
glycogen phosphorylase | glycogen + Phosphate → D Glucose 1 phosphate | cytosol | - | COBRAProtein169 [lp_0024] and COBRAProtein170 [lp_0025] | -
glucose 1 phosphate adenylyltransferase | ATP + D Glucose 1 phosphate + H → ADPglucose + Diphosphate | cytosol | 2.7.7.27 | COBRAProtein268 [lp_0022] and COBRAProtein267 [lp_0021] | -
glycogen synthase ADPGlc | ADPglucose → ADP + glycogen + H | cytosol | 2.4.1.21 | COBRAProtein181 [lp_0023] and COBRAProtein180 [lp_0020] | -

Subsystem: Glycolysis / Gluconeogenesis